1302.83 (emmamglass/Bacterial_Pathogens_GENRE_Database): Ubiquinone and other terpenoid-quinone biosynthesis
Organism: Streptococcus gordonii
15 reactions and 11 genes.
The model file names no subsystems; reactions are grouped by the subsystem or pathway that their identifiers have in BiGG, VMH, KEGG or MetaCyc, so a group may be only a fragment of its pathway.
Identifiers like mdv:C5Q96_00430 are KEGG genes, often of other species, which seem to stand in for this genome's matching genes.

1. Tyrosine Transaminase (rxn37937_c), EC 2.6.1.1, 2.6.1.5, 2.6.1.57
   2-Oxoglutarate + L-Tyrosine ⇌ p-hydroxyphenylpyruvate + L-Glutamate  (cytosol)
   Genes: mdv:C5Q96_00430 or sgo:SGO_1411

2. R05614 (rxn32357_c), EC 2.1.1.64
   2-Octaprenyl-3-methyl-5-hydroxy-6-methoxy-1,4-benzoquinone + S-Adenosyl-L-methionine ⇌ Ubiquinone-8 + S-Adenosyl-homocysteine + 3 H+  (cytosol)
   Genes: abao:BEQ56_10890 or blau:DQQ01_10870

3. S-Adenosyl-L-Methionine:3-(All-Trans-Octaprenyl)Benzene-1,2-Diol 2-O-Methyltransferase (rxn03395_c), EC 2.1.1.222
   2-Octaprenyl-6-hydroxyphenol + S-Adenosyl-L-methionine ⇌ 2-Octaprenyl-6-methoxyphenol + S-Adenosyl-homocysteine + H+  (cytosol)
   Genes: abao:BEQ56_10890 or blau:DQQ01_10870

4. S-Adenosyl-L-Methionine:3-Polyprenylcatechol 1-O-Methyltransferase; (rxn33220_c), EC 2.1.1.-, 2.1.1.222
   3-Polyprenylcatechol + S-Adenosyl-L-methionine ⇌ 2-Polyprenyl-6-methoxyphenol + S-Adenosyl-homocysteine + H+  (cytosol)
   Genes: abao:BEQ56_10890 or blau:DQQ01_10870

5. R08781 (rxn15785_c), EC 2.1.1.114, 2.1.1.64
   2-Polyprenyl-3-methyl-5-hydroxy-6-methoxy-1,4-benzoquinone + S-Adenosyl-L-methionine ⇌ Q + S-Adenosyl-homocysteine  (cytosol)
   Genes: abao:BEQ56_10890 or blau:DQQ01_10870

6. R08774 (rxn15783_c), EC 2.1.1.201
   2-Polyprenyl-6-methoxy-1,4-benzoquinone + S-Adenosyl-L-methionine ⇌ 2-Polyprenyl-3-methyl-6-methoxy-1,4-benzoquinone + S-Adenosyl-homocysteine + H+  (cytosol)
   Genes: csc:Csac_2481 or sgo:SGO_1488

7. S-Adenosyl-L-Methione:Demethylmenaquinone Methyltransferase (rxn06831_c), EC 2.1.1.163
   2dmmq7 + S-Adenosyl-L-methionine ⇌ S-Adenosyl-homocysteine + H+ + mql7  (cytosol)
   Genes: csc:Csac_2481 or sgo:SGO_1488

8. S-adenosyl-L-methione:demethylmenaquinol methyltransferase (rxn16584_c), EC 2.1.1.163
   Demethylmenaquinol + S-Adenosyl-L-methionine ⇌ S-Adenosyl-homocysteine + H+ + Menaquinol  (cytosol)
   Genes: csc:Csac_2481 or sgo:SGO_1488

9. Nadh:Menaquinone Oxidoreductase (rxn11156_c), EC 1.6.5.2
   mql7 + NADH + H+ ⇌ Menaquinol + NAD  (cytosol)
   Genes: ssob:DK181_09250 or ssa:SSA_0047

10. All-Trans-Octaprenyl-Diphosphate:4-Hydroxybenzoate 3-Octaprenyltransferase (rxn03893_c), EC 2.5.1.-, 2.5.1.39
   4-Hydroxybenzoate + Farnesylfarnesylgeraniol → 3-Octaprenyl-4-hydroxybenzoate + PPi + H+  (cytosol)
   Genes: ssa:SSA_1015

11. Polyisopentenylpyrolinate:4-hydroxybenzoate nonaprenyltransferase (rxn11643_c), EC 2.5.1.-, 2.5.1.39
   Polyprenyl diphosphate + 4-Hydroxybenzoate ⇌ 4-Hydroxy-3-polyprenylbenzoate + PPi + H+  (cytosol)
   Genes: ssa:SSA_1015

12. rxn03397_c, EC 2.1.1.201
   2-Octaprenyl-6-methoxy-1,4-benzoquinone + S-Adenosyl-L-methionine → 2-Octaprenyl-3-methyl-6-methoxy-1,4-benzoquinone + S-Adenosyl-homocysteine + H+  (cytosol)
   Genes: csc:Csac_2481 or sgo:SGO_1488

13. rxn04674 (rxn04674_c), EC 2.1.1.163
   Demethylphylloquinone + S-Adenosyl-L-methionine → S-Adenosyl-homocysteine + H+ + Vitamin K1  (cytosol)
   Genes: csc:Csac_2481 or sgo:SGO_1488

14. Nadh:Phylloquinone Oxidoreductase (rxn11994_c), EC 1.6.5.2
   Vitamin K1 + AH2 ⇌ Phytonadiol + A  (cytosol)
   Genes: ssob:DK181_09250 or ssa:SSA_0047

15. R07501 (rxn23797_c), EC 2.1.1.-, 2.1.1.295
   2-Methyl-6-phytylquinol + S-Adenosyl-L-methionine → 2,3-Dimethyl-5-phytylquinol + S-Adenosyl-homocysteine + H+  (cytosol)
   Genes: vap:Vapar_5778 or lem:LEN_2498

Genes: mdv:C5Q96_00430, sgo:SGO_1411, abao:BEQ56_10890, blau:DQQ01_10870, ssob:DK181_09250, ssa:SSA_0047, ssa:SSA_1015, csc:Csac_2481, sgo:SGO_1488, vap:Vapar_5778, lem:LEN_2498